One subsystem of AGORA 1.03 Fusobacterium mortiferum ATCC 9817, a genome-scale metabolic model of Fusobacterium mortiferum ATCC 9817: 11 reactions and 5 genes.

reaction | equation | compartment | EC | gene rule | PMID
5aizc decarboxylase | 5-amino-1-(5-phospho-D-ribosyl)imidazole-4-carboxylate + H+ → 5-amino-1-(5-phospho-D-ribosyl)imidazole + CO2 | cytosol | - | 469616.3.peg.1388 | -
R06605 (unclear reaction, KEGG) | 5-Hydroxy-2-oxo-4-ureido-2,5-dihydro-1H-imidazole-5-carboxylate + H+ → (R)-Allantoin + CO2 | cytosol | - | - | -
2-oxo-4-hydroxy-4-carboxy-5-ureidoimidazoline decarboxylase | 5-Hydroxy-2-oxo-4-ureido-2,5-dihydro-1H-imidazole-5-carboxylate + H+ → Allantoin + CO2 | cytosol | - | - | -
RE3352C | 5-Hydroxyisourate + H2O ⇌ Allantoin + CO2 | cytosol | - | - | -
Purine-Nucleoside Phosphorylase (Deoxyadenosine) | 2-deoxyadenosine + phosphate ⇌ 2-Deoxy-D-ribose 1-phosphate + Adenine | cytosol | 2.4.2.1 | 469616.3.peg.394 | -
Purine-Nucleoside Phosphorylase (Deoxyguanosine) | Deoxyguanosine + phosphate ⇌ 2-Deoxy-D-ribose 1-phosphate + Guanine | cytosol | 2.4.2.1, 2.4.2.4 | 469616.3.peg.394 | -
Purine-Nucleoside Phosphorylase (Deoxyinosine) | Deoxyinosine + phosphate ⇌ 2-Deoxy-D-ribose 1-phosphate + Hypoxanthine | cytosol | 2.4.2.1, 2.4.2.4 | 469616.3.peg.394 | -
Purine-Nucleoside Phosphorylase (Inosine) | Inosine + phosphate ⇌ Hypoxanthine + alpha-D-Ribose 1-phosphate | cytosol | 2.4.2.1, 2.4.2.15 | 469616.3.peg.394 | -
Purine-Nucleoside Phosphorylase (Guanosine) | Guanosine + phosphate ⇌ Guanine + alpha-D-Ribose 1-phosphate | cytosol | 2.4.2.1, 2.4.2.15 | 469616.3.peg.394 | -
xanthine phosphoribosyltransferase | 5-Phospho-alpha-D-ribose 1-diphosphate + Xanthine → Diphosphate + Xanthosine 5-phosphate | cytosol | 2.4.2.22, 2.4.2.8 | 469616.3.peg.1501 or 469616.3.peg.1840 | -
Xanthine:NAD+ Oxidoreductase | H2O + NAD+ + Xanthine → H+ + NADH + Urate | cytosol | - | 469616.3.peg.1941 | -

Subsystem: Purine catabolism